Aromatic Compounds Degradation, B Ketoadipate pathway in Bacillus jeddahensis JCE
Subsystem of EMBL GEMs Bacillus jeddahensis JCE, a genome-scale metabolic model of Bacillus jeddahensis JCE. It holds 5 reactions and 2 genes.
The model file names no subsystems; reactions are grouped by the subsystem or pathway that their identifiers have in BiGG, VMH, KEGG or MetaCyc, so a group may be only a fragment of its pathway.

- 4-Hydroxybenzoate + H+ + Nicotinamide adenine dinucleotide phosphate - reduced + O2 => H2O + Nicotinamide adenine dinucleotide phosphate + 3,4-Dihydroxybenzoate in the cytosol. 4 hydroxybenzoate NADPHoxygen oxidoreductase  3 hydroxylating (EC 1.14.13.33), no gene assigned.
- O2 + 3,4-Dihydroxybenzoate => 2 H+ + Cis,cis-Butadiene-1,2,4-tricarboxylate in the cytosol. Protocatechuate 3 4 dioxygenase (EC 1.13.11.3), no gene assigned.
- H+ + Cis,cis-Butadiene-1,2,4-tricarboxylate => 4-Carboxymuconolactone in the cytosol. MUCCY kt (EC 5.5.1.2), no gene assigned.
- H2O + 5-Oxo-4,5-dihydrofuran-2-acetate => H+ + 3-Oxoadipate in the cytosol. 3-oxoadipate enol-lactone hydrolase (EC 3.1.1.24), encoded by WP_040204624.1 or WP_040208926.1.
- Succinyl-CoA + 3-Oxoadipate => 3-Oxoadipyl-CoA + Succinate in the cytosol. 3-oxoadipate CoA-transferase (EC 2.8.3.6), no gene assigned.